De Novo Triacylglycerol Biosynthesis TG(18:1(11Z)/18:4(6Z,9Z,12Z,15Z)/20:4(5Z,8Z,11Z,14Z)) (SMP0074960, PW075976)

Organism: Bos taurus
Category: Metabolic

Summary
A triglyceride (TG, triacylglycerol, TAG, or triacylglyceride) is an ester derived from glycerol and three fatty acids. Triglycerides are the main constituents of body fat in humans and other animals, as well as vegetable fat. They are also present in the blood to enable the bidirectional transference of adipose fat and blood glucose from the liver, and are a major component of human skin oils (Wikipedia). De novo biosynthesis of triglycerides is also known as the phosphatidic acid pathway, and it is mainly associated with the liver and adipose tissue. All membrane-localized enzymes are coloured dark green in the image. First, dihydroxyacetone phosphate (or glycerone phosphate) from glycolysis is used by the cytosolic enzyme glycerol-3-phosphate dehydrogenase [NAD(+)] to synthesize sn-glycerol 3-phosphate. Second, the mitochondrial outer membrane enzyme glycerol-3-phosphate acyltransferase esterifies an acyl-group to the sn-1 position of sn-glycerol 3-phosphate to form 1-acyl-sn-glycerol 3-phosphate (lysophosphatidic acid or LPA). The next three steps are localized to the endoplasmic reticulum membrane. The enzyme 1-acyl-sn-glycerol-3-phosphate acyltransferase converts LPA into phosphatidic acid (1,2-diacyl-sn-glycerol 3-phosphate) by esterifying an acyl-group to the sn-2 position of the glycerol backbone. Next, magnesium-dependent phosphatidate phosphatase catalyzes the conversion of phosphatidic acid into diacylglycerol. Last, the enzyme diacylglycerol O-acyltransferase synthesizes triacylglycerol from diacylglycerol and a fatty acyl-CoA.

Proteins
Glycerol-3-phosphate dehydrogenase [NAD(+)], cytoplasmic (GPD1, Q5EA88); Dihydroxyacetone phosphate acyltransferase (GNPAT, A4IF87); Lipin 1 (LPIN1, E1BPE8); Diacylglycerol O-acyltransferase 1 (DGAT1, Q8MK44); 1-acyl-sn-glycerol-3-phosphate acyltransferase alpha (AGPAT1, Q95JH2)

Metabolites
Arachidonyl-CoA; Coenzyme A; DG(18:1(11Z)/18:4(6Z,9Z,12Z,15Z)/0:0); Dihydroxyacetone phosphate; Glycerol 3-phosphate; Hydrogen Ion; LPA(18:1(11Z)/0:0); NAD; NADH; PA(18:1(11Z)/18:4(6Z,9Z,12Z,15Z)); Phosphate; Stearidonoyl-CoA; TG(18:1(11Z)/18:4(6Z,9Z,12Z,15Z)/20:4(5Z,8Z,11Z,14Z)); Water; cis-Vaccenoyl-CoA

Steps
1. NADH + Dihydroxyacetone phosphate + Hydrogen Ion => NAD + Glycerol 3-phosphate; catalysed by Glycerol-3-phosphate dehydrogenase [NAD(+)], cytoplasmic (GPD1)
2. Glycerol 3-phosphate + cis-Vaccenoyl-CoA => Coenzyme A + LPA(18:1(11Z)/0:0); catalysed by Dihydroxyacetone phosphate acyltransferase (GNPAT)
3. Transport: LPA(18:1(11Z)/0:0) [Mitochondrial Outer Membrane] => LPA(18:1(11Z)/0:0) [Endoplasmic Reticulum Membrane]
4. Stearidonoyl-CoA + LPA(18:1(11Z)/0:0) => Coenzyme A + PA(18:1(11Z)/18:4(6Z,9Z,12Z,15Z)); catalysed by 1-acyl-sn-glycerol-3-phosphate acyltransferase alpha (AGPAT1)
5. Water + PA(18:1(11Z)/18:4(6Z,9Z,12Z,15Z)) => DG(18:1(11Z)/18:4(6Z,9Z,12Z,15Z)/0:0) + Phosphate; catalysed by Lipin 1 (LPIN1)
6. DG(18:1(11Z)/18:4(6Z,9Z,12Z,15Z)/0:0) + Arachidonyl-CoA => Coenzyme A + TG(18:1(11Z)/18:4(6Z,9Z,12Z,15Z)/20:4(5Z,8Z,11Z,14Z)); catalysed by Diacylglycerol O-acyltransferase 1 (DGAT1)

Linked pathways
Glycolysis via Dihydroxyacetone phosphate